Fatty acid synthesis in Syntrophus aciditrophicus SB
Subsystem of EMBL GEMs Syntrophus aciditrophicus SB, a genome-scale metabolic model of Syntrophus aciditrophicus SB. It holds 3 reactions and 2 genes.
The model file names no subsystems; reactions are grouped by the subsystem or pathway that their identifiers have in BiGG, VMH, KEGG or MetaCyc, so a group may be only a fragment of its pathway.

1. B-ketoacyl synthetase (octadecanoate) (KAS13), EC 2.3.1.41
   Acetyl-CoA + 23 H+ + 8 Malonyl-CoA + 16 Nicotinamide adenine dinucleotide phosphate - reduced => 8 CO2 + 9 Coenzyme A + 7 H2O + 16 Nicotinamide adenine dinucleotide phosphate + Octadecanoate (n-C18:0)  (cytosol)
   Genes: WP_011418880.1 and WP_041584567.1

2. B-ketoacyl synthetase (n-C18:1) (KAS17)
   Acetyl-CoA + 22 H+ + 8 Malonyl-CoA + 15 Nicotinamide adenine dinucleotide phosphate - reduced => 8 CO2 + 9 Coenzyme A + 7 H2O + 15 Nicotinamide adenine dinucleotide phosphate + Octadecenoate (n-C18:1)  (cytosol)
   Genes: WP_011418880.1 and WP_041584567.1

3. B-ketoacyl synthetase (n-C16:1) (KAS7)
   Acetyl-CoA + 19 H+ + 7 Malonyl-CoA + 13 Nicotinamide adenine dinucleotide phosphate - reduced => 7 CO2 + 8 Coenzyme A + 6 H2O + Hexadecenoate (n-C16:1) + 13 Nicotinamide adenine dinucleotide phosphate  (cytosol)
   Genes: WP_011418880.1 and WP_041584567.1